Pathway: Carbon metabolism - Atlantibacter hermannii
KEGG pathway ahn01200
Organism: Atlantibacter hermannii (Prokaryotes > Bacteria > Enterobacteria > Atlantibacter)
Projected from a reference pathway through KEGG orthologs, so not all of it need apply to this organism.
Class: Pathway map

Carbon metabolism is the most basic aspect of life. This map presents an overall view of central carbon metabolism, where the number of carbons is shown for each compound denoted by a circle, excluding a cofactor (CoA, CoM, THF, or THMPT) that is replaced by an asterisk. The map contains carbon utilization pathways of glycolysis (map00010), pentose phosphate pathway (map00030), and citrate cycle (map00020), and six known carbon fixation pathways (map00710 and map00720) as well as some pathways of methane metabolism (map00680). The six carbon fixation pathways are: (1) reductive pentose phosphate cycle (Calvin cycle) in plants and cyanobacteria that perform oxygenic photosynthesis, (2) reductive citrate cycle in photosynthetic green sulfur bacteria and some chemolithoautotrophs, (3) 3-hydroxypropionate bi-cycle in photosynthetic green nonsulfur bacteria, two variants of 4-hydroxybutyrate pathways in Crenarchaeota called (4) hydroxypropionate-hydroxybutyrate cycle and (5) dicarboxylate-hydroxybutyrate cycle, and (6) reductive acetyl-CoA pathway in methanogenic bacteria.

Pentose phosphate pathway (Pentose phosphate cycle) (module M00004, complete in this genome)
Step 1: beta-D-Glucose 6-phosphate => D-Glucono-1,5-lactone 6-phosphate. beta-D-Glucose 6-phosphate + NADP+ <=> D-Glucono-1,5-lactone 6-phosphate + NADPH + H+ (R02736, EC 1.1.1.363, 1.1.1.49). Catalysed by glucose-6-phosphate 1-dehydrogenase: zwf (NCTC12129_01991). Alternatively: beta-D-Glucose 6-phosphate + NAD+ <=> D-Glucono-1,5-lactone 6-phosphate + NADH + H+ (R10907, EC 1.1.1.363). Catalysed by glucose-6-phosphate 1-dehydrogenase: zwf.
Step 2: D-Glucono-1,5-lactone 6-phosphate => 6-Phospho-D-gluconate. D-Glucono-1,5-lactone 6-phosphate + H2O <=> 6-Phospho-D-gluconate (R02035, EC 3.1.1.31). Catalysed by 6-phosphogluconolactonase: pgl (NCTC12129_03448).
Step 3: 6-Phospho-D-gluconate => D-Ribulose 5-phosphate. 6-Phospho-D-gluconate + NADP+ <=> D-Ribulose 5-phosphate + CO2 + NADPH + H+ (R01528, EC 1.1.1.44). Catalysed by 6-phosphogluconate dehydrogenase: gnd (NCTC12129_03339). Alternatively: 6-Phospho-D-gluconate + NAD+ <=> D-Ribulose 5-phosphate + CO2 + NADH + H+ (R10221, EC 1.1.1.343). Catalysed by 6-phosphogluconate dehydrogenase: gnd.
Step 4: D-Ribulose 5-phosphate <=> D-Xylulose 5-phosphate (R01529, EC 5.1.3.1). Catalysed by ribulose-phosphate 3-epimerase: rpe (NCTC12129_00397).
Step 5: From the product of step 3: D-Ribulose 5-phosphate <=> D-Ribose 5-phosphate. D-Ribose 5-phosphate <=> D-Ribulose 5-phosphate (R01056, EC 5.3.1.6). Catalysed by ribose 5-phosphate isomerase A: rpiA (NCTC12129_04107); ribose 5-phosphate isomerase B: rpiB (NCTC12129_01608).
Step 6: D-Ribose 5-phosphate + D-Xylulose 5-phosphate <=> Sedoheptulose 7-phosphate + D-Glyceraldehyde 3-phosphate. Sedoheptulose 7-phosphate + D-Glyceraldehyde 3-phosphate <=> D-Ribose 5-phosphate + D-Xylulose 5-phosphate (R01641, EC 2.2.1.1). Catalysed by transketolase: tktB_1 (NCTC12129_01375), dxs_3 (NCTC12129_02461), tktB_4 (NCTC12129_02463), tktA (NCTC12129_04129).
Step 7: Sedoheptulose 7-phosphate + D-Glyceraldehyde 3-phosphate <=> D-Erythrose 4-phosphate + D-Fructose 6-phosphate (R08575, EC 2.2.1.2). Catalysed by transaldolase: talA_2 (NCTC12129_01379), talA_3 (NCTC12129_01606), tal2_1 (NCTC12129_04267).
Step 8: D-Erythrose 4-phosphate + D-Xylulose 5-phosphate <=> D-Fructose 6-phosphate + D-Glyceraldehyde 3-phosphate. D-Fructose 6-phosphate + D-Glyceraldehyde 3-phosphate <=> D-Erythrose 4-phosphate + D-Xylulose 5-phosphate (R01067, EC 2.2.1.1). Catalysed by transketolase: tktB_1, dxs_3, tktB_4, tktA.
Step 9: D-Fructose 6-phosphate <=> alpha-D-Glucose 6-phosphate. alpha-D-Glucose 6-phosphate <=> D-Fructose 6-phosphate (R13199, EC 5.3.1.9). Catalysed by glucose-6-phosphate isomerase: pgi (NCTC12129_04617).
Step 10: alpha-D-Glucose 6-phosphate <=> beta-D-Glucose 6-phosphate (R02739, EC 5.3.1.9). Catalysed by glucose-6-phosphate isomerase: pgi.

Glycolysis (Embden-Meyerhof pathway), glucose => pyruvate (module M00001, complete in this genome)
Step 1: alpha-D-Glucose => alpha-D-Glucose 6-phosphate. ATP + alpha-D-Glucose <=> ADP + alpha-D-Glucose 6-phosphate (R01786, EC 2.7.1.2). Catalysed by glucokinase: glk (NCTC12129_01444).
Step 2: alpha-D-Glucose 6-phosphate <=> D-Fructose 6-phosphate. Reaction R13199 (pgi), as in step 9 of module M00004.
Step 3: D-Fructose 6-phosphate => D-Fructose 1,6-bisphosphate. ATP + D-Fructose 6-phosphate <=> ADP + D-Fructose 1,6-bisphosphate (R00756, EC 2.7.1.11). Catalysed by 6-phosphofructokinase 1: pfkA (NCTC12129_04853); 6-phosphofructokinase 2: pfkB (NCTC12129_02290).
Step 4: D-Fructose 1,6-bisphosphate <=> Glycerone phosphate + D-Glyceraldehyde 3-phosphate (R01068, EC 4.1.2.13). Catalysed by fructose-bisphosphate aldolase, class II: fba_1 (NCTC12129_04113), fbaA (NCTC12129_04555); fructose-bisphosphate aldolase, class I: fbaB (NCTC12129_01728).
Step 5: Glycerone phosphate <=> D-Glyceraldehyde 3-phosphate. D-Glyceraldehyde 3-phosphate <=> Glycerone phosphate (R01015, EC 5.3.1.1). Catalysed by triosephosphate isomerase (TIM): tpiA_1 (NCTC12129_01615), tpiA_2 (NCTC12129_04843).
Step 6: D-Glyceraldehyde 3-phosphate <=> 3-Phospho-D-glyceroyl phosphate. D-Glyceraldehyde 3-phosphate + Orthophosphate + NAD+ <=> 3-Phospho-D-glyceroyl phosphate + NADH + H+ (R01061, EC 1.2.1.12). Catalysed by glyceraldehyde 3-phosphate dehydrogenase (phosphorylating): gapA_1 (NCTC12129_02251).
Step 7: 3-Phospho-D-glyceroyl phosphate <=> 3-Phospho-D-glycerate. ATP + 3-Phospho-D-glycerate <=> ADP + 3-Phospho-D-glyceroyl phosphate (R01512, EC 2.7.2.3). Catalysed by phosphoglycerate kinase: pgk (NCTC12129_04115).
Step 8: 3-Phospho-D-glycerate <=> 2-Phospho-D-glycerate. 2-Phospho-D-glycerate <=> 3-Phospho-D-glycerate (R01518, EC 5.4.2.11, 5.4.2.12). Catalysed by 2,3-bisphosphoglycerate-dependent phosphoglycerate mutase: gpmA (NCTC12129_03461); 2,3-bisphosphoglycerate-independent phosphoglycerate mutase: gpmI (NCTC12129_04869); 2,3-bisphosphoglycerate-dependent phosphoglycerate mutase: gpmB_1 (NCTC12129_00020), gpmB_2 (NCTC12129_04286).
Step 9: 2-Phospho-D-glycerate <=> Phosphoenolpyruvate. 2-Phospho-D-glycerate <=> Phosphoenolpyruvate + H2O (R00658, EC 4.2.1.11). Catalysed by enolase 1/2/3: eno (NCTC12129_03969).
Step 10: Phosphoenolpyruvate => Pyruvate. ATP + Pyruvate <=> ADP + Phosphoenolpyruvate (R00200, EC 2.7.1.40). Catalysed by pyruvate kinase: pykA (NCTC12129_01989), pykF (NCTC12129_02332).

Citrate cycle (TCA cycle, Krebs cycle) (module M00009, complete in this genome)
Step 1: Acetyl-CoA + Oxaloacetate <=> Citrate. Citrate + CoA <=> Acetyl-CoA + H2O + Oxaloacetate (R00351, EC 2.3.3.1). Catalysed by citrate synthase: gltA (NCTC12129_03494).
Step 2: Citrate => Isocitrate. Citrate <=> cis-Aconitate + H2O (R01325, EC 4.2.1.3). Catalysed by aconitate hydratase: acnA_3 (NCTC12129_02904); aconitate hydratase 2 / 2-methylisocitrate dehydratase: acnB (NCTC12129_00910); aconitate hydratase A / 2-methylisocitrate dehydratase: acnA_3 (NCTC12129_02904), acnA_2 (NCTC12129_02903). Then: Isocitrate <=> cis-Aconitate + H2O (R01900, EC 4.2.1.3). Catalysed by aconitate hydratase: acnA_3; aconitate hydratase 2 / 2-methylisocitrate dehydratase: acnB; aconitate hydratase A / 2-methylisocitrate dehydratase: acnA_3, acnA_2. Alternatively: Citrate <=> Isocitrate (R01324, EC 4.2.1.3). Catalysed by aconitate hydratase: acnA_3; aconitate hydratase 2 / 2-methylisocitrate dehydratase: acnB; aconitate hydratase A / 2-methylisocitrate dehydratase: acnA_3, acnA_2.
Step 3: Isocitrate => 2-Oxoglutarate. Isocitrate + NADP+ <=> Oxalosuccinate + NADPH + H+ (R01899, EC 1.1.1.42). Catalysed by isocitrate dehydrogenase: icdA (NCTC12129_02174). Then: Oxalosuccinate <=> 2-Oxoglutarate + CO2 (R00268, EC 1.1.1.42). Catalysed by isocitrate dehydrogenase: icdA. Alternatively: Isocitrate + NADP+ <=> 2-Oxoglutarate + CO2 + NADPH + H+ (R00267, EC 1.1.1.42). Catalysed by isocitrate dehydrogenase: icdA.
Step 4: 2-Oxoglutarate + Enzyme N6-(lipoyl)lysine => [Dihydrolipoyllysine-residue succinyltransferase] S-succinyldihydrolipoyllysine. 2-Oxoglutarate + Thiamin diphosphate <=> 3-Carboxy-1-hydroxypropyl-ThPP + CO2 (R00621, EC 1.2.4.2). Catalysed by 2-oxoglutarate dehydrogenase E1 component: sucA (NCTC12129_03489). Then: 3-Carboxy-1-hydroxypropyl-ThPP + Enzyme N6-(lipoyl)lysine <=> [Dihydrolipoyllysine-residue succinyltransferase] S-succinyldihydrolipoyllysine + Thiamin diphosphate (R03316, EC 1.2.4.2). Catalysed by 2-oxoglutarate dehydrogenase E1 component: sucA. Alternatively: 2-Oxoglutarate + Enzyme N6-(lipoyl)lysine <=> [Dihydrolipoyllysine-residue succinyltransferase] S-succinyldihydrolipoyllysine + CO2 (R01700, EC 1.2.4.2). Catalysed by 2-oxoglutarate dehydrogenase E1 component: sucA.
Step 5: [Dihydrolipoyllysine-residue succinyltransferase] S-succinyldihydrolipoyllysine => Succinyl-CoA + Enzyme N6-(dihydrolipoyl)lysine. Succinyl-CoA + Enzyme N6-(dihydrolipoyl)lysine <=> CoA + [Dihydrolipoyllysine-residue succinyltransferase] S-succinyldihydrolipoyllysine (R02570, EC 2.3.1.61). Catalysed by 2-oxoglutarate dehydrogenase E2 component (dihydrolipoamide succinyltransferase): sucB (NCTC12129_03488).
Step 6: Enzyme N6-(dihydrolipoyl)lysine => Enzyme N6-(lipoyl)lysine. Enzyme N6-(dihydrolipoyl)lysine + NAD+ <=> Enzyme N6-(lipoyl)lysine + NADH + H+ (R07618, EC 1.8.1.4). Catalysed by dihydrolipoyl dehydrogenase: lpdA (NCTC12129_00906).
Step 7: Succinyl-CoA <=> Succinate. ATP + Succinate + CoA <=> ADP + Orthophosphate + Succinyl-CoA (R00405, EC 6.2.1.5). Catalysed by succinyl-CoA synthetase alpha subunit: sucD (NCTC12129_03486); succinyl-CoA synthetase beta subunit: sucC (NCTC12129_03487).
Step 8: Succinate <=> Fumarate. Quinone + Succinate <=> Hydroquinone + Fumarate (R02164, EC 1.3.5.1). Catalysed by succinate dehydrogenase flavoprotein subunit: sdhA (NCTC12129_03491); succinate dehydrogenase iron-sulfur subunit: sdhB (NCTC12129_03490); succinate dehydrogenase cytochrome b subunit: sdhC (NCTC12129_03493); succinate dehydrogenase membrane anchor subunit: sdhD (NCTC12129_03492); succinate dehydrogenase flavoprotein subunit: frdA (NCTC12129_04471); succinate dehydrogenase iron-sulfur subunit: frdB (NCTC12129_04472); succinate dehydrogenase subunit C: frdC (NCTC12129_04473); succinate dehydrogenase subunit D: frdD (NCTC12129_04474).
Step 9: Fumarate <=> (S)-Malate. (S)-Malate <=> Fumarate + H2O (R01082, EC 4.2.1.2). Catalysed by fumarate hydratase, class I: fumA (NCTC12129_02415); fumarate hydratase, class II: fumC (NCTC12129_02416).
Step 10: (S)-Malate <=> Oxaloacetate. (S)-Malate + NAD+ <=> Oxaloacetate + NADH + H+ (R00342, EC 1.1.1.37). Catalysed by malate dehydrogenase: mdh_1 (NCTC12129_00544).

Glyoxylate cycle (module M00012, complete in this genome)
Step 1: Acetyl-CoA + Oxaloacetate <=> Citrate. Reaction R00351 (gltA), as in step 1 of module M00009.
Step 2: Citrate => cis-Aconitate. Reaction R01325 (acnA_3, acnB, acnA_2), as in step 2 of module M00009.
Step 3: cis-Aconitate => Isocitrate. Reaction R01900 (acnA_3, acnB, acnA_2), as in step 2 of module M00009.
Step 4: Isocitrate => Glyoxylate. Isocitrate <=> Succinate + Glyoxylate (R00479, EC 4.1.3.1). Catalysed by isocitrate/methylisocitrate lyase: aceA (NCTC12129_04634).
Step 5: Acetyl-CoA + Glyoxylate <=> (S)-Malate. (S)-Malate + CoA <=> Acetyl-CoA + H2O + Glyoxylate (R00472, EC 2.3.3.9). Catalysed by malate synthase: aceB (NCTC12129_04635).
Step 6: (S)-Malate <=> Oxaloacetate. Reaction R00342 (mdh_1), as in step 10 of module M00009.

Entner-Doudoroff pathway, glucose-6P => glyceraldehyde-3P + pyruvate (module M00008, complete in this genome)
Step 1: beta-D-Glucose 6-phosphate => D-Glucono-1,5-lactone 6-phosphate. Reaction R02736 (zwf), as in step 1 of module M00004.
Step 2: D-Glucono-1,5-lactone 6-phosphate => 6-Phospho-D-gluconate. Reaction R02035 (pgl), as in step 2 of module M00004.
Step 3: 6-Phospho-D-gluconate => 2-Dehydro-3-deoxy-6-phospho-D-gluconate. 6-Phospho-D-gluconate <=> 2-Dehydro-3-deoxy-6-phospho-D-gluconate + H2O (R02036, EC 4.2.1.12). Catalysed by phosphogluconate dehydratase: edd (NCTC12129_01992).
Step 4: 2-Dehydro-3-deoxy-6-phospho-D-gluconate <=> D-Glyceraldehyde 3-phosphate + Pyruvate (R05605, EC 4.1.2.14). Catalysed by 2-dehydro-3-deoxyphosphogluconate aldolase / (4S)-4-hydroxy-2-oxoglutarate aldolase: eda (NCTC12129_01993).

Glycine cleavage system (module M00621, complete in this genome)
Step 1: Glycine + Lipoylprotein <=> [Protein]-S8-aminomethyldihydrolipoyllysine + CO2 (R03425, EC 1.4.4.2). Catalysed by glycine cleavage system P protein (glycine dehydrogenase): gcvP_2 (NCTC12129_04094).
Step 2: [Protein]-S8-aminomethyldihydrolipoyllysine + Tetrahydrofolate <=> Dihydrolipoylprotein + 5,10-Methylenetetrahydrofolate + Ammonia (R04125, EC 2.1.2.10). Catalysed by glycine cleavage system T protein (aminomethyltransferase): gcvT_1 (NCTC12129_04096).
Step 3: Dihydrolipoylprotein => Lipoylprotein. Dihydrolipoylprotein + NAD+ <=> Lipoylprotein + NADH + H+ (R03815, EC 1.8.1.4). Catalysed by dihydrolipoyl dehydrogenase: lpdA.
Step 4: From the substrate of step 2: Glycine + Tetrahydrofolate => Ammonia + 5,10-Methylenetetrahydrofolate. Glycine + Tetrahydrofolate + NAD+ <=> 5,10-Methylenetetrahydrofolate + Ammonia + CO2 + NADH + H+ (R01221, EC 1.4.1.27). Catalysed by glycine cleavage system P protein (glycine dehydrogenase): gcvP_2; dihydrolipoyl dehydrogenase: lpdA; glycine cleavage system T protein (aminomethyltransferase): gcvT_1; glycine cleavage system H protein: gcvH (NCTC12129_04095).

Serine biosynthesis, glycerate-3P => serine (module M00020, complete in this genome)
Step 1: 3-Phospho-D-glycerate => 3-Phosphonooxypyruvate. 3-Phospho-D-glycerate + NAD+ <=> 3-Phosphonooxypyruvate + NADH + H+ (R01513, EC 1.1.1.95). Catalysed by D-3-phosphoglycerate dehydrogenase / 2-oxoglutarate reductase: serA_1 (NCTC12129_04105), serA_2 (NCTC12129_04106).
Step 2: 3-Phosphonooxypyruvate => O-Phospho-L-serine. O-Phospho-L-serine + 2-Oxoglutarate <=> 3-Phosphonooxypyruvate + L-Glutamate (R04173, EC 2.6.1.52). Catalysed by phosphoserine aminotransferase: serC (NCTC12129_01845).
Step 3: O-Phospho-L-serine => L-Serine. O-Phospho-L-serine + H2O <=> L-Serine + Orthophosphate (R00582, EC 3.1.3.3). Catalysed by phosphoserine phosphatase: serB (NCTC12129_00712).

Pyruvate oxidation, pyruvate => acetyl-CoA (module M00307, complete in this genome)
Step 1: Pyruvate + Thiamin diphosphate => 2-(alpha-Hydroxyethyl)thiamine diphosphate. Pyruvate + Thiamin diphosphate <=> 2-(alpha-Hydroxyethyl)thiamine diphosphate + CO2 (R00014, EC 1.2.4.1). Catalysed by pyruvate dehydrogenase E1 component: aceE (NCTC12129_00903).
Step 2: 2-(alpha-Hydroxyethyl)thiamine diphosphate + Enzyme N6-(lipoyl)lysine <=> [Dihydrolipoyllysine-residue acetyltransferase] S-acetyldihydrolipoyllysine + Thiamin diphosphate (R03270, EC 1.2.4.1). Catalysed by pyruvate dehydrogenase E1 component: aceE.
Step 3: [Dihydrolipoyllysine-residue acetyltransferase] S-acetyldihydrolipoyllysine => Acetyl-CoA + Enzyme N6-(dihydrolipoyl)lysine. Acetyl-CoA + Enzyme N6-(dihydrolipoyl)lysine <=> CoA + [Dihydrolipoyllysine-residue acetyltransferase] S-acetyldihydrolipoyllysine (R02569, EC 2.3.1.12). Catalysed by pyruvate dehydrogenase E2 component (dihydrolipoyllysine-residue acetyltransferase): aceF_1 (NCTC12129_00904).
- Alternative to steps 1-3: Pyruvate => Acetyl-CoA. Pyruvate + CoA + NAD+ <=> Acetyl-CoA + CO2 + NADH + H+ (R00209, EC 1.2.1.104). Catalysed by pyruvate dehydrogenase E1 component: aceE; dihydrolipoyl dehydrogenase: lpdA; pyruvate dehydrogenase E2 component (dihydrolipoyllysine-residue acetyltransferase): aceF_1. Alternatively: 2 Reduced ferredoxin + Acetyl-CoA + CO2 + 2 H+ <=> 2 Oxidized ferredoxin + Pyruvate + CoA (R01196, EC 1.2.7.1). Catalysed by pyruvate-ferredoxin/flavodoxin oxidoreductase: porA (NCTC12129_02847). Alternatively: Pyruvate + CoA + Oxidized flavodoxin <=> Acetyl-CoA + CO2 + Reduced flavodoxin (R10866, EC 1.2.8.1). Catalysed by pyruvate-ferredoxin/flavodoxin oxidoreductase: porA.
Step 4: Enzyme N6-(dihydrolipoyl)lysine => Enzyme N6-(lipoyl)lysine. Reaction R07618 (lpdA), as in step 6 of module M00009.

Cysteine biosynthesis, serine => cysteine (module M00021, complete in this genome)
Step 1: L-Serine => O-Acetyl-L-serine. L-Serine + Acetyl-CoA <=> O-Acetyl-L-serine + CoA (R00586, EC 2.3.1.30). Catalysed by serine O-acetyltransferase: cysE_2 (NCTC12129_04864).
Step 2: O-Acetyl-L-serine + Hydrogen sulfide => L-Cysteine. O-Acetyl-L-serine + Hydrogen sulfide <=> L-Cysteine + Acetate (R00897, EC 2.5.1.47). Catalysed by cysteine synthase: cysM_1 (NCTC12129_01256), cysK (NCTC12129_01408).

Phosphate acetyltransferase-acetate kinase pathway, acetyl-CoA => acetate (module M00579, complete in this genome)
Step 1: Acetyl-CoA <=> Acetyl phosphate. Acetyl-CoA + Orthophosphate <=> CoA + Acetyl phosphate (R00230, EC 2.3.1.8). Catalysed by phosphate acetyltransferase: pta_1 (NCTC12129_01514); putative phosphotransacetylase: pduL (NCTC12129_00731).
Step 2: Acetyl phosphate <=> Acetate. ATP + Acetate <=> ADP + Acetyl phosphate (R00315, EC 2.7.2.1). Catalysed by acetate kinase: ackA (NCTC12129_01516).

Reductive pentose phosphate cycle (Calvin cycle) (module M00165, partly present)
Step 1: CO2 + D-Ribulose 1,5-bisphosphate => 3-Phospho-D-glycerate. Reaction R00024. No gene is listed for this step.
Step 2: 3-Phospho-D-glycerate <=> 3-Phospho-D-glyceroyl phosphate. Reaction R01512 (pgk), as in step 7 of module M00001.
Step 3: 3-Phospho-D-glyceroyl phosphate <=> D-Glyceraldehyde 3-phosphate. Reaction R01061 (gapA_1), as in step 6 of module M00001.
Step 4: D-Glyceraldehyde 3-phosphate <=> Glycerone phosphate. Reaction R01015 (tpiA_1, tpiA_2), as in step 5 of module M00001.
Step 5: D-Glyceraldehyde 3-phosphate + Glycerone phosphate <=> D-Fructose 1,6-bisphosphate. Reaction R01068 (fba_1, fbaA, fbaB), as in step 4 of module M00001.
Step 6: D-Fructose 1,6-bisphosphate => D-Fructose 6-phosphate. D-Fructose 1,6-bisphosphate + H2O <=> D-Fructose 6-phosphate + Orthophosphate (R00762, EC 3.1.3.11). Catalysed by fructose-1,6-bisphosphatase II: yggF (NCTC12129_04124), glpX (NCTC12129_04839); fructose-1,6-bisphosphatase I: fbp (NCTC12129_04391).
Step 7: D-Fructose 6-phosphate + D-Glyceraldehyde 3-phosphate <=> D-Erythrose 4-phosphate + D-Xylulose 5-phosphate. Reaction R01067 (tktB_1, dxs_3, tktB_4, tktA), as in step 8 of module M00004.
Step 8: D-Erythrose 4-phosphate + Glycerone phosphate => Sedoheptulose 1,7-bisphosphate. Sedoheptulose 1,7-bisphosphate <=> Glycerone phosphate + D-Erythrose 4-phosphate (R01829, EC 4.1.2.13). Catalysed by fructose-bisphosphate aldolase, class II: fba_1, fbaA; fructose-bisphosphate aldolase, class I: fbaB.
Step 9: From the product of step 7: D-Erythrose 4-phosphate + D-Fructose 6-phosphate <=> Sedoheptulose 7-phosphate + D-Glyceraldehyde 3-phosphate. Reaction R08575 (talA_2, talA_3, tal2_1), as in step 7 of module M00004.
Step 10: From the product of step 8: Sedoheptulose 1,7-bisphosphate => Sedoheptulose 7-phosphate. Reaction R01845. No gene is listed for this step.
Step 11: Sedoheptulose 7-phosphate + D-Glyceraldehyde 3-phosphate <=> D-Ribose 5-phosphate + D-Xylulose 5-phosphate. Reaction R01641 (tktB_1, dxs_3, tktB_4, tktA), as in step 6 of module M00004.
Step 12: D-Ribose 5-phosphate <=> D-Ribulose 5-phosphate. Reaction R01056 (rpiA, rpiB), as in step 5 of module M00004.
Step 13: From the product of step 11: D-Xylulose 5-phosphate <=> D-Ribulose 5-phosphate. Reaction R01529 (rpe), as in step 4 of module M00004.
Step 14: D-Ribulose 5-phosphate => D-Ribulose 1,5-bisphosphate. ATP + D-Ribulose 5-phosphate <=> ADP + D-Ribulose 1,5-bisphosphate (R01523, EC 2.7.1.19). Catalysed by phosphoribulokinase: cfxP (NCTC12129_00420).

Reductive citrate cycle (Arnon-Buchanan cycle) (module M00173, partly present)
Step 1: Acetyl-CoA <=> Pyruvate. Reaction R01196 (porA), as in the alternative to steps 1-3 of module M00307. Alternatively: Reaction R10866 (porA), as in the alternative to steps 1-3 of module M00307.
Step 2: Pyruvate => Phosphoenolpyruvate. ATP + Pyruvate + H2O <=> AMP + Phosphoenolpyruvate + Orthophosphate (R00199, EC 2.7.9.2). Catalysed by pyruvate, water dikinase: ppsA (NCTC12129_02310).
Step 3: Phosphoenolpyruvate => Oxaloacetate. Orthophosphate + Oxaloacetate <=> H2O + Phosphoenolpyruvate + CO2 (R00345, EC 4.1.1.31). Catalysed by phosphoenolpyruvate carboxylase: ppc_2 (NCTC12129_04815).
Step 4: Oxaloacetate <=> (S)-Malate. Reaction R00342 (mdh_1), as in step 10 of module M00009.
Step 5: (S)-Malate <=> Fumarate. Reaction R01082 (fumA, fumC), as in step 9 of module M00009.
Step 6: Fumarate <=> Succinate. Reaction R02164 (sdhA, sdhB, sdhC, sdhD, frdA, frdB, frdC, frdD), as in step 8 of module M00009.
Step 7: Succinate <=> Succinyl-CoA. Reaction R00405 (sucD, sucC), as in step 7 of module M00009.
Step 8: Succinyl-CoA <=> 2-Oxoglutarate. Reaction R01197. No gene is listed for this step.
Step 9: 2-Oxoglutarate <=> Isocitrate. Reaction R00267 (icdA), as in step 3 of module M00009.
Step 10: Isocitrate => cis-Aconitate. Reaction R01900 (acnA_3, acnB, acnA_2), as in step 2 of module M00009.
Step 11: cis-Aconitate => Citrate. Reaction R01325 (acnA_3, acnB, acnA_2), as in step 2 of module M00009.
Step 12: Citrate => (3S)-Citryl-CoA. Reaction R01322. No gene is listed for this step.
Step 13: (3S)-Citryl-CoA => Oxaloacetate + Acetyl-CoA. Reaction R00354. No gene is listed for this step.

Further reactions
- Acetyl-CoA => Malonyl-CoA. ATP + Acetyl-CoA + HCO3- <=> ADP + Orthophosphate + Malonyl-CoA (R00742, EC 6.4.1.2). Catalysed by acetyl-CoA carboxylase, biotin carboxylase subunit: accC_2 (NCTC12129_00515); acetyl-CoA carboxylase carboxyl transferase subunit alpha: accA (NCTC12129_00981); acetyl-CoA carboxylase carboxyl transferase subunit beta: accD (NCTC12129_01492); acetyl-CoA carboxylase biotin carboxyl carrier protein: accB (NCTC12129_00516).
- 3-Hydroxypropionyl-CoA => Propenoyl-CoA. 3-Hydroxypropionyl-CoA <=> Propenoyl-CoA + H2O (R03045, EC 4.2.1.17). Catalysed by 3-hydroxyacyl-CoA dehydrogenase / enoyl-CoA hydratase / 3-hydroxybutyryl-CoA epimerase: fadJ (NCTC12129_01468); 3-hydroxyacyl-CoA dehydrogenase / enoyl-CoA hydratase / 3-hydroxybutyryl-CoA epimerase / enoyl-CoA isomerase: fadB (NCTC12129_04706).
- Crotonoyl-CoA <=> (S)-3-Hydroxybutanoyl-CoA. (S)-3-Hydroxybutanoyl-CoA <=> Crotonoyl-CoA + H2O (R03026, EC 4.2.1.17). Catalysed by 3-hydroxyacyl-CoA dehydrogenase / enoyl-CoA hydratase / 3-hydroxybutyryl-CoA epimerase: fadJ; 3-hydroxyacyl-CoA dehydrogenase / enoyl-CoA hydratase / 3-hydroxybutyryl-CoA epimerase / enoyl-CoA isomerase: fadB.
- (S)-3-Hydroxybutanoyl-CoA <=> Acetoacetyl-CoA. (S)-3-Hydroxybutanoyl-CoA + NAD+ <=> Acetoacetyl-CoA + NADH + H+ (R01975, EC 1.1.1.35). Catalysed by 3-hydroxyacyl-CoA dehydrogenase / enoyl-CoA hydratase / 3-hydroxybutyryl-CoA epimerase: fadJ; 3-hydroxyacyl-CoA dehydrogenase / enoyl-CoA hydratase / 3-hydroxybutyryl-CoA epimerase / enoyl-CoA isomerase: fadB.
- Acetoacetyl-CoA <=> Acetyl-CoA. 2 Acetyl-CoA <=> CoA + Acetoacetyl-CoA (R00238, EC 2.3.1.9). Catalysed by acetyl-CoA C-acetyltransferase: atoB_2 (NCTC12129_01588), yqeF (NCTC12129_04039).
- Hydrogen peroxide => Oxygen. 2 Hydrogen peroxide <=> Oxygen + 2 H2O (R00009, EC 1.11.1.6). Catalysed by catalase: katA (NCTC12129_01554), katE (NCTC12129_02281).
- Glycine => L-Serine. 5,10-Methylenetetrahydrofolate + Glycine + H2O <=> Tetrahydrofolate + L-Serine (R00945, EC 2.1.2.1). Catalysed by glycine hydroxymethyltransferase: glyA_2 (NCTC12129_01286).
- Acetate => Acetyl-CoA. ATP + Acetate + CoA <=> AMP + Diphosphate + Acetyl-CoA (R00235, EC 6.2.1.1). Catalysed by acetyl-CoA synthetase: acs_1 (NCTC12129_04561), acs_2 (NCTC12129_04562).
- CO2 => Formate. CO2 + Hydrogen <=> Formate (R12754, EC 1.17.98.5). Catalysed by formate dehydrogenase (hydrogenase) / hydrogen-dependent carbon dioxide reductase: fdhF_2 (NCTC12129_03658), fdhF_4 (NCTC12129_03684).
- 10-Formyltetrahydrofolate => 5,10-Methenyltetrahydrofolate. 5,10-Methenyltetrahydrofolate + H2O <=> 10-Formyltetrahydrofolate + H+ (R01655, EC 3.5.4.9). Catalysed by methylenetetrahydrofolate dehydrogenase (NADP+) / methenyltetrahydrofolate cyclohydrolase: folD (NCTC12129_03721).
- 5,10-Methenyltetrahydrofolate => 5,10-Methylenetetrahydrofolate. 5,10-Methylenetetrahydrofolate + NADP+ <=> 5,10-Methenyltetrahydrofolate + NADPH (R01220, EC 1.5.1.5). Catalysed by methylenetetrahydrofolate dehydrogenase (NADP+) / methenyltetrahydrofolate cyclohydrolase: folD.
- 5,10-Methylenetetrahydrofolate => 5-Methyltetrahydrofolate. 5-Methyltetrahydrofolate + NAD+ <=> 5,10-Methylenetetrahydrofolate + NADH + H+ (R07168, EC 1.5.1.54). Catalysed by methylenetetrahydrofolate reductase (NADH): metF (NCTC12129_04819).
- 2-Dehydro-3-deoxy-D-gluconate => 2-Dehydro-3-deoxy-6-phospho-D-gluconate. ATP + 2-Dehydro-3-deoxy-D-gluconate <=> ADP + 2-Dehydro-3-deoxy-6-phospho-D-gluconate (R01541, EC 2.7.1.45). Catalysed by 2-dehydro-3-deoxygluconokinase: iolC_1 (NCTC12129_00136), iolC_2 (NCTC12129_00195).
- Oxaloacetate => Phosphoenolpyruvate. ATP + Oxaloacetate <=> ADP + Phosphoenolpyruvate + CO2 (R00341, EC 4.1.1.49). Catalysed by phosphoenolpyruvate carboxykinase (ATP): pckA_1 (NCTC12129_00380).
- (S)-Malate <=> Pyruvate + CO2. (S)-Malate + NADP+ <=> Pyruvate + CO2 + NADPH + H+ (R00216, EC 1.1.1.40). Catalysed by malate dehydrogenase (oxaloacetate-decarboxylating)(NADP+): maeB (NCTC12129_01380).
- D-Ribose 5-phosphate <=> 5-Phospho-alpha-D-ribose 1-diphosphate. ATP + D-Ribose 5-phosphate <=> AMP + 5-Phospho-alpha-D-ribose 1-diphosphate (R01049, EC 2.7.6.1). Catalysed by ribose-phosphate pyrophosphokinase: prsA_1 (NCTC12129_00424), prsA_2 (NCTC12129_03017).
- (Z)-But-2-ene-1,2,3-tricarboxylate <=> (2S,3R)-3-Hydroxybutane-1,2,3-tricarboxylate. (2S,3R)-3-Hydroxybutane-1,2,3-tricarboxylate <=> (Z)-But-2-ene-1,2,3-tricarboxylate + H2O (R04425, EC 4.2.1.99). Catalysed by aconitate hydratase 2 / 2-methylisocitrate dehydratase: acnB; aconitate hydratase A / 2-methylisocitrate dehydratase: acnA_3, acnA_2.
- Succinate semialdehyde <=> 4-Hydroxybutanoic acid. 4-Hydroxybutanoic acid + NAD+ <=> Succinate semialdehyde + NADH + H+ (R01644, EC 1.1.1.61). Catalysed by 4-hydroxybutyrate dehydrogenase / sulfolactaldehyde 3-reductase: garR_2 (NCTC12129_04955).
- 2-Oxoglutarate => Succinyl-CoA. 2-Oxoglutarate + CoA + NAD+ <=> Succinyl-CoA + CO2 + NADH + H+ (R08549, EC 1.2.1.105). Catalysed by 2-oxoglutarate dehydrogenase E1 component: sucA; dihydrolipoyl dehydrogenase: lpdA; 2-oxoglutarate dehydrogenase E2 component (dihydrolipoamide succinyltransferase): sucB.
- alpha-D-Glucose 6-phosphate <=> beta-D-Fructose 6-phosphate (R02740, EC 5.3.1.9). Catalysed by glucose-6-phosphate isomerase: pgi.
- L-Serine => Ammonia + Pyruvate. L-Serine <=> Pyruvate + Ammonia (R00220, EC 4.3.1.17, 4.3.1.19). Catalysed by L-serine dehydratase: sdaA (NCTC12129_02033), sdaB (NCTC12129_03987); threonine dehydratase: tdcB (NCTC12129_02496), ilvA (NCTC12129_04782).
- Ammonia => Carbamoyl phosphate. ATP + Ammonia + HCO3- <=> ADP + Carbamoyl phosphate + H2O (R00150, EC 2.7.2.2). Catalysed by carbamate kinase: ybl185 (NCTC12129_00164), arcC (NCTC12129_04056).
- Formate => CO2. Formate + NAD+ <=> H+ + CO2 + NADH (R00519, EC 1.17.1.9). Catalysed by formate dehydrogenase iron-sulfur subunit: fdoH (NCTC12129_00069); formate dehydrogenase subunit gamma: fdoI (NCTC12129_00068).
- D-Gluconic acid => 6-Phospho-D-gluconate. ATP + D-Gluconic acid <=> ADP + 6-Phospho-D-gluconate (R01737, EC 2.7.1.12). Catalysed by gluconokinase: gntK (NCTC12129_00346).
- Formaldehyde => Formate. S-Formylglutathione + H2O <=> Formate + Glutathione (R00527, EC 3.1.2.12). Catalysed by S-formylglutathione hydrolase: yeiG (NCTC12129_01684).
- Formaldehyde => Formate. S-(Hydroxymethyl)glutathione + NAD+ <=> S-Formylglutathione + NADH + H+ (R06983, EC 1.1.1.284). Catalysed by S-(hydroxymethyl)glutathione dehydrogenase / alcohol dehydrogenase: frmA (NCTC12129_02760).

Modules complete in this genome
- Serine biosynthesis, glycerate-3P => serine (M00020)
- Cysteine biosynthesis, serine => cysteine (M00021)
- Citrate cycle, first carbon oxidation, oxaloacetate => 2-oxoglutarate (M00010)
- Citrate cycle, second carbon oxidation, 2-oxoglutarate => oxaloacetate (M00011)
- Glyoxylate cycle (M00012)
- Glycolysis, core module involving three-carbon compounds (M00002)
- Pentose phosphate pathway (Pentose phosphate cycle) (M00004)
- PRPP biosynthesis, ribose-5P => PRPP (M00005)
- Pentose phosphate pathway, oxidative phase, glucose-6P => ribulose-5P (M00006)
- Glycolysis (Embden-Meyerhof pathway), glucose => pyruvate (M00001)
- Pentose phosphate pathway, non-oxidative phase, fructose-6P => ribose-5P (M00007)
- Entner-Doudoroff pathway, glucose-6P => glyceraldehyde-3P + pyruvate (M00008)
- Citrate cycle (TCA cycle, Krebs cycle) (M00009)
- Glycine cleavage system (M00621)
- Phosphate acetyltransferase-acetate kinase pathway, acetyl-CoA => acetate (M00579)
- CAM (Crassulacean acid metabolism), dark (M00168)
- Pyruvate oxidation, pyruvate => acetyl-CoA (M00307)
